# Cardiolipin Biosynthesis CL(i-13:0/a-15:0/i-17:0/25:0) (SMP0364693)

Organism: Homo sapiens
Category: Metabolite Pathway / Metabolic

## Description
Cardiolipin (CL) is an important component of the inner mitochondrial membrane where it constitutes about 20% of the total lipid composition. It is essential for the optimal function of numerous enzymes that are involved in mitochondrial energy metabolism (Wikipedia). Cardiolipin biosynthesis occurs mainly in the mitochondria, but there also exists an alternative synthesis route for CDP-diacylglycerol that takes place in the endoplasmic reticulum. This second route may supplement this pathway. All membrane-localized enzymes are coloured dark green in the image. First, dihydroxyacetone phosphate (or glycerone phosphate) from glycolysis is used by the cytosolic enzyme glycerol-3-phosphate dehydrogenase [NAD(+)] to synthesize sn-glycerol 3-phosphate. Second, the mitochondrial outer membrane enzyme glycerol-3-phosphate acyltransferase esterifies an acyl-group to the sn-1 position of sn-glycerol 3-phosphate to form 1-acyl-sn-glycerol 3-phosphate (lysophosphatidic acid or LPA). Third, the enzyme 1-acyl-sn-glycerol-3-phosphate acyltransferase converts LPA into phosphatidic acid (PA or 1,2-diacyl-sn-glycerol 3-phosphate) by esterifying an acyl-group to the sn-2 position of the glycerol backbone. PA is then transferred to the inner mitochondrial membrane to continue cardiolipin synthesis. Fourth, magnesium-dependent phosphatidate cytidylyltransferase catalyzes the conversion of PA into CDP-diacylglycerol. Fifth, CDP-diacylglycerol--glycerol-3-phosphate 3-phosphatidyltransferase synthesizes phosphatidylglycerophosphate (PGP). Sixth, phosphatidylglycerophosphatase and protein-tyrosine phosphatase dephosphorylates PGP to form phosphatidylglycerol (PG). Last, cardiolipin synthase catalyzes the synthesis of cardiolipin by transferring a phosphatidyl group from a second CDP-diacylglycerol to PG. It requires a divalent metal cation cofactor.

## Reactions among these elements
1. Dihydroxyacetone phosphate + NADH => Glycerol 3-phosphate + NAD; catalysed by Glycerol-3-phosphate dehydrogenase [NAD(+)], cytoplasmic (GPD1)
2. Isotridecanoyl-CoA + Glycerol 3-phosphate => Coenzyme A + LysoPA(i-13:0/0:0); catalysed by Glycerol-3-phosphate acyltransferase (GPAM)
3. LysoPA(i-13:0/0:0) + Anteisopentadecanoyl-CoA => PA(i-13:0/a-15:0) + Coenzyme A; catalysed by 1-Acyl-sn-glycerol-3-phosphate acyltransferase epsilon (AGPAT5)
4. Cytidine triphosphate + PA(i-13:0/a-15:0) => Pyrophosphate + CDP-DG(i-13:0/a-15:0); catalysed by Phosphatidate cytidylyltransferase 2 (CDS2)
5. CDP-DG(i-13:0/a-15:0) + Glycerol 3-phosphate => PGP(i-13:0/a-15:0) + Cytidine monophosphate; catalysed by CDP-diacylglycerol--glycerol-3-phosphate 3-phosphatidyltransferase, mitochondrial (PGS1)

## Proteins
Glycerol-3-phosphate dehydrogenase [NAD(+)], cytoplasmic (GPD1, P21695); 1-Acyl-sn-glycerol-3-phosphate acyltransferase epsilon (AGPAT5, Q9NUQ2); Phosphatidate cytidylyltransferase 2 (CDS2, O95674); CDP-diacylglycerol--glycerol-3-phosphate 3-phosphatidyltransferase, mitochondrial (PGS1, Q32NB8); Phosphatidylglycerophosphatase and protein-tyrosine phosphatase 1 (PTPMT1, Q8WUK0); Cardiolipin synthase (CRLS1, Q9UJA2); Glycerol-3-phosphate acyltransferase

## Genes in the diagram
GPAM

## Metabolites
Anteisopentadecanoyl-CoA; CDP-DG(i-13:0/a-15:0); Coenzyme A; Cytidine monophosphate; Cytidine triphosphate; Dihydroxyacetone phosphate; Glycerol 3-phosphate; Hydrogen Ion; Isotridecanoyl-CoA; LysoPA(i-13:0/0:0); NAD; NADH; PA(i-13:0/a-15:0); PG(16:0/16:0); PGP(i-13:0/a-15:0); Phosphate; Pyrophosphate; Water

## References
PMID 16678169, PMID 21173190, PMID 22409430, PMID 16460752, PMID 24549054, PMID 7772607, PMID 14702039, PMID 17974005